Membrane Lipid Metabolism in Enterobacter hormaechei subsp steigerwaltii DSM 16691
Subsystem of EMBL GEMs Enterobacter hormaechei subsp steigerwaltii DSM 16691, a genome-scale metabolic model of Enterobacter hormaechei subsp steigerwaltii DSM 16691. It holds 64 reactions and 35 genes.
The model file names no subsystems; reactions are grouped by the subsystem or pathway that their identifiers have in BiGG, VMH, KEGG or MetaCyc, so a group may be only a fragment of its pathway.

1. Acyl-CoA dehydrogenase (butanoyl-CoA) (ACOAD1f), EC 1.3.99.3
   Butanoyl-CoA + FAD <=> Crotonoyl-CoA + FADH2  (cytosol)
   Genes: WP_032647334.1 or WP_040117115.1

2. 3-hydroxyacyl-CoA dehydratase (3-hydroxybutanoyl-CoA) (ECOAH1), EC 4.2.1.55
   (S)-3-Hydroxybutanoyl-CoA <=> Crotonoyl-CoA + H2O  (cytosol)
   Genes: WP_017383453.1 or WP_017384209.1 or WP_033488038.1

3. Acyl-CoA dehydrogenase (hexanoyl-CoA) (ACOAD2f), EC 1.3.99.3
   FAD + Hexanoyl-CoA (n-C6:0CoA) <=> FADH2 + Trans-Hex-2-enoyl-CoA  (cytosol)
   Genes: WP_032647334.1 or WP_040117115.1

4. 3-hydroxyacyl-CoA dehydratase (3-hydroxyhexanoyl-CoA) (ECOAH2), EC 4.2.1.74
   (S)-3-Hydroxyhexanoyl-CoA <=> H2O + Trans-Hex-2-enoyl-CoA  (cytosol)
   Genes: WP_017383453.1 or WP_017384209.1 or WP_033488038.1

5. Acyl-CoA dehydrogenase (octanoyl-CoA) (ACOAD3f), EC 1.3.99.3
   FAD + Octanoyl-CoA (n-C8:0CoA) <=> FADH2 + Trans-Oct-2-enoyl-CoA  (cytosol)
   Genes: WP_032647334.1 or WP_040117115.1

6. 3-hydroxyacyl-CoA dehydratase (3-hydroxyoctanoyl-CoA) (ECOAH3), EC 4.2.1.74
   (S)-3-Hydroxyoctanoyl-CoA <=> H2O + Trans-Oct-2-enoyl-CoA  (cytosol)
   Genes: WP_017383453.1 or WP_017384209.1 or WP_033488038.1

7. Acyl-CoA dehydrogenase (dodecanoyl-CoA) (ACOAD5f), EC 1.3.99.3
   Dodecanoyl-CoA (n-C12:0CoA) + FAD => Trans-Dodec-2-enoyl-CoA + FADH2  (cytosol)
   Genes: WP_032647334.1 or WP_040117115.1

8. 3-hydroxyacyl-CoA dehydratase (3-hydroxydodecanoyl-CoA) (ECOAH5), EC 4.2.1.74
   (S)-3-Hydroxydodecanoyl-CoA <=> Trans-Dodec-2-enoyl-CoA + H2O  (cytosol)
   Genes: WP_017383453.1 or WP_017384209.1 or WP_033488038.1

9. Acyl-CoA dehydrogenase (tetradecanoyl-CoA) (ACOAD6f), EC 1.3.99.3
   FAD + Tetradecanoyl-CoA (n-C14:0CoA) <=> FADH2 + Trans-Tetradec-2-enoyl-CoA  (cytosol)
   Genes: WP_032647334.1 or WP_040117115.1

10. 3-cis-2-trans-enoyl-CoA isomerase (CTECOAI6), EC 5.3.3.8
   Tetradecenoyl-CoA (n-C14:1CoA) <=> Trans-Tetradec-2-enoyl-CoA  (cytosol)
   Genes: WP_017384209.1 or WP_033488038.1 or WP_069595858.1

11. 3-hydroxyacyl-CoA dehydratase (3-hydroxytetradecanoyl-CoA) (ECOAH6), EC 4.2.1.74
   (S)-3-Hydroxytetradecanoyl-CoA <=> H2O + Trans-Tetradec-2-enoyl-CoA  (cytosol)
   Genes: WP_017383453.1 or WP_017384209.1 or WP_033488038.1

12. Acyl-CoA dehydrogenase (octadecanoyl-CoA) (ACOAD8f)
   FAD + Stearoyl-CoA (n-C18:0CoA) <=> FADH2 + Trans-Octadec-2-enoyl-CoA  (cytosol)
   Genes: WP_032647334.1 or WP_040117115.1

13. 3-cis-2-trans-enoyl-CoA isomerase (CTECOAI8), EC 5.3.3.8
   Octadecenoyl-CoA (n-C18:1CoA) <=> Trans-Octadec-2-enoyl-CoA  (cytosol)
   Genes: WP_017384209.1 or WP_033488038.1 or WP_069595858.1

14. 3-hydroxyacyl-CoA dehydratase (3-hydroxyoctadecanoyl-CoA) (ECOAH8), EC 4.2.1.134
   (S)-3-Hydroxyoctadecanoyl-CoA <=> H2O + Trans-Octadec-2-enoyl-CoA  (cytosol)
   Genes: WP_017383453.1 or WP_017384209.1 or WP_033488038.1

15. 3-cis-2-trans-enoyl-CoA isomerase (CTECOAI7), EC 5.3.3.8
   Hexadecenoyl-CoA (n-C16:1CoA) <=> Trans-Hexadec-2-enoyl-CoA  (cytosol)
   Genes: WP_017384209.1 or WP_033488038.1 or WP_069595858.1

16. Acyl-CoA dehydrogenase (hexadecanoyl-CoA) (ACOAD7f), EC 1.3.99.3
   FAD + Palmitoyl-CoA (n-C16:0CoA) <=> FADH2 + Trans-Hexadec-2-enoyl-CoA  (cytosol)
   Genes: WP_032647334.1 or WP_040117115.1

17. 3-hydroxyacyl-CoA dehydratase (3-hydroxyhexadecanoyl-CoA) (ECOAH7), EC 4.2.1.74
   (S)-3-Hydroxyhexadecanoyl-CoA <=> H2O + Trans-Hexadec-2-enoyl-CoA  (cytosol)
   Genes: WP_017383453.1 or WP_017384209.1 or WP_033488038.1

18. Acetyl-CoA C-acetyltransferase (ACACT1r), EC 2.3.1.9
   2 Acetyl-CoA <=> Acetoacetyl-CoA + CoA  (cytosol)
   Genes: WP_000416981.1 or WP_032669281.1 or WP_033487393.1

19. 3-hydroxyacyl-CoA dehydrogenase (acetoacetyl-CoA) (HACD1), EC 1.1.1.35
   Acetoacetyl-CoA + H+ + NADH <=> (S)-3-Hydroxybutanoyl-CoA + NAD+  (cytosol)
   Genes: WP_017383453.1 or WP_033488038.1

20. 3-hydroxyacyl-CoA dehydrogenase (acetoacetyl-CoA) (HACD1i), EC 1.1.1.35
   (S)-3-Hydroxybutanoyl-CoA + NAD+ => Acetoacetyl-CoA + H+ + NADH  (cytosol)
   Genes: WP_017383453.1 or WP_033488038.1 or WP_069595858.1

21. 3-ketoacyl-CoA thiolase (KAT1), EC 2.3.1.9
   Acetoacetyl-CoA + CoA => 2 Acetyl-CoA  (cytosol)
   Genes: WP_000416981.1 or WP_033487393.1

22. Acetyl-CoA C-acyltransferase (butanoyl-CoA) (r) (ACACT2r), EC 2.3.1.9
   Acetyl-CoA + Butanoyl-CoA <=> 3-Oxohexanoyl-CoA + CoA  (cytosol)
   Genes: WP_000416981.1 or WP_033487393.1

23. 3-hydroxyacyl-CoA dehydrogenase (3-oxohexanoyl-CoA) (HACD2), EC 1.1.1.35
   3-Oxohexanoyl-CoA + H+ + NADH <=> (S)-3-Hydroxyhexanoyl-CoA + NAD+  (cytosol)
   Genes: WP_017383453.1 or WP_033488038.1

24. 3-hydroxyacyl-CoA dehydrogenase (3-oxohexanoyl-CoA) (HACD2i), EC 1.1.1.35
   (S)-3-Hydroxyhexanoyl-CoA + NAD+ => 3-Oxohexanoyl-CoA + H+ + NADH  (cytosol)
   Genes: WP_017383453.1 or WP_033488038.1 or WP_069595858.1

25. Acetyl-CoA C-acyltransferase (hexanoyl-CoA) (r) (ACACT3r), EC 2.3.1.9
   Acetyl-CoA + Hexanoyl-CoA (n-C6:0CoA) <=> 3-Oxooctanoyl-CoA + CoA  (cytosol)
   Genes: WP_000416981.1 or WP_033487393.1

26. 3-hydroxyacyl-CoA dehydrogenase (3-oxooctanoyl-CoA) (HACD3), EC 1.1.1.35
   3-Oxooctanoyl-CoA + H+ + NADH <=> (S)-3-Hydroxyoctanoyl-CoA + NAD+  (cytosol)
   Genes: WP_017383453.1 or WP_033488038.1

27. 3-hydroxyacyl-CoA dehydrogenase (3-oxooctanoyl-CoA) (HACD3i), EC 1.1.1.35
   (S)-3-Hydroxyoctanoyl-CoA + NAD+ => 3-Oxooctanoyl-CoA + H+ + NADH  (cytosol)
   Genes: WP_017383453.1 or WP_033488038.1 or WP_069595858.1

28. Acetyl-CoA C-acyltransferase (octanoyl-CoA) (r) (ACACT4r), EC 2.3.1.9
   Acetyl-CoA + Octanoyl-CoA (n-C8:0CoA) <=> 3-Oxodecanoyl-CoA + CoA  (cytosol)
   Genes: WP_000416981.1 or WP_033487393.1

29. 3-hydroxyacyl-CoA dehydrogenase (3-oxodecanoyl-CoA) (HACD4), EC 1.1.1.35
   3-Oxodecanoyl-CoA + H+ + NADH <=> (S)-3-Hydroxydecanoyl-CoA + NAD+  (cytosol)
   Genes: WP_017383453.1 or WP_033488038.1

30. 3-hydroxyacyl-CoA dehydratase (3-hydroxydecanoyl-CoA) (ECOAH4), EC 4.2.1.74
   (S)-3-Hydroxydecanoyl-CoA <=> Trans-Dec-2-enoyl-CoA + H2O  (cytosol)
   Genes: WP_017383453.1 or WP_017384209.1 or WP_033488038.1

31. Acyl-CoA dehydrogenase (decanoyl-CoA) (ACOAD4f), EC 1.3.99.3
   Decanoyl-CoA (n-C10:0CoA) + FAD <=> Trans-Dec-2-enoyl-CoA + FADH2  (cytosol)
   Genes: WP_032647334.1 or WP_040117115.1

32. 3-hydroxyacyl-CoA dehydrogenase (3-oxodecanoyl-CoA) (HACD4i), EC 1.1.1.35
   (S)-3-Hydroxydecanoyl-CoA + NAD+ => 3-Oxodecanoyl-CoA + H+ + NADH  (cytosol)
   Genes: WP_017383453.1 or WP_033488038.1 or WP_069595858.1

33. Acetyl-CoA C-acyltransferase (dodecanoyl-CoA) (r) (ACACT6r), EC 2.3.1.9
   Acetyl-CoA + Dodecanoyl-CoA (n-C12:0CoA) <=> 3-Oxotetradecanoyl-CoA + CoA  (cytosol)
   Genes: WP_000416981.1 or WP_033487393.1

34. 3-hydroxyacyl-CoA dehydrogenase (3-oxotetradecanoyl-CoA) (HACD6), EC 1.1.1.35
   3-Oxotetradecanoyl-CoA + H+ + NADH <=> (S)-3-Hydroxytetradecanoyl-CoA + NAD+  (cytosol)
   Genes: WP_017383453.1 or WP_033488038.1

35. 3-hydroxyacyl-CoA dehydrogenase (3-oxotetradecanoyl-CoA) (HACD6i), EC 1.1.1.35
   (S)-3-Hydroxytetradecanoyl-CoA + NAD+ => 3-Oxotetradecanoyl-CoA + H+ + NADH  (cytosol)
   Genes: WP_017383453.1 or WP_033488038.1 or WP_069595858.1

36. Acetyl-CoA C-acyltransferase (tetradecanoyl-CoA) (r) (ACACT7r), EC 2.3.1.9
   Acetyl-CoA + Tetradecanoyl-CoA (n-C14:0CoA) <=> 3-Oxohexadecanoyl-CoA + CoA  (cytosol)
   Genes: WP_000416981.1 or WP_033487393.1

37. 3-hydroxyacyl-CoA dehydrogenase (3-oxohexadecanoyl-CoA) (HACD7), EC 1.1.1.35
   3-Oxohexadecanoyl-CoA + H+ + NADH <=> (S)-3-Hydroxyhexadecanoyl-CoA + NAD+  (cytosol)
   Genes: WP_017383453.1 or WP_033488038.1

38. 3-hydroxyacyl-CoA dehydrogenase (3-oxohexadecanoyl-CoA) (HACD7i), EC 1.1.1.35
   (S)-3-Hydroxyhexadecanoyl-CoA + NAD+ => 3-Oxohexadecanoyl-CoA + H+ + NADH  (cytosol)
   Genes: WP_017383453.1 or WP_033488038.1 or WP_069595858.1

39. Acetyl-CoA acyltransferase (hexadecanoyl-CoA), (r) (ACACT8r)
   3-Oxooctadecanoyl-CoA + CoA <=> Acetyl-CoA + Palmitoyl-CoA (n-C16:0CoA)  (cytosol)
   Genes: WP_000416981.1 or WP_033487393.1

40. Acetyl-CoA carboxylase (ACCOAC), EC 6.4.1.2
   Acetyl-CoA + ATP + Bicarbonate => ADP + H+ + Malonyl-CoA + Phosphate  (cytosol)
   Genes: WP_003856154.1 and accC and WP_014884667.1 and WP_015572018.1

41. Malonyl-CoA-ACP transacylase (MCOATA), EC 2.3.1.86
   Acyl carrier protein + Malonyl-CoA <=> CoA + Malonyl-[acyl-carrier protein]  (cytosol)
   Genes: WP_015570824.1 or WP_017693877.1 or (acpP and WP_015570824.1) or (acpP and WP_017693877.1)

42. Fatty acid biosynthesis (n-C12:0) (C120SN)
   Acetoacetyl-ACP + 14 H+ + 4 Malonyl-[acyl-carrier protein] + 10 NADPH => 4 Acyl carrier protein + 4 CO2 + Dodecanoyl-ACP (n-C12:0ACP) + 5 H2O + 10 NADP+  (cytosol)
   Genes: (fabA and fabI and WP_003857956.1 and WP_015572249.1) or (fabA and fabI and WP_003857956.1 and WP_032104090.1) or (fabZ and fabI and WP_003857956.1 and WP_015572249.1) or (fabZ and fabI and WP_003857956.1 and WP_032104090.1)

43. Acetyl-CoA ACP transacylase (ACOATA), EC 2.3.1.86
   Acyl carrier protein + Acetyl-CoA <=> Acetyl-ACP + CoA  (cytosol)
   Genes: WP_017384107.1 or WP_017384725.1 or WP_033488085.1 or (acpP and WP_017384725.1)

44. Beta-ketoacyl-ACP synthase (KAS14), EC 2.3.1.86
   Acetyl-ACP + H+ + Malonyl-[acyl-carrier protein] => Acyl carrier protein + Acetoacetyl-ACP + CO2  (cytosol)
   Genes: WP_015572249.1 or WP_017384107.1 or WP_032104090.1 or WP_033488085.1

45. Fatty acid biosynthesis (n-C14:0) (C140SN)
   Acetoacetyl-ACP + 17 H+ + 5 Malonyl-[acyl-carrier protein] + 12 NADPH => 5 Acyl carrier protein + 5 CO2 + 6 H2O + Myristoyl-ACP (n-C14:0ACP) + 12 NADP+  (cytosol)
   Genes: (fabA and fabI and WP_003857956.1 and WP_015572249.1) or (fabA and fabI and WP_003857956.1 and WP_032104090.1) or (fabZ and fabI and WP_003857956.1 and WP_015572249.1) or (fabZ and fabI and WP_003857956.1 and WP_032104090.1)

46. Phosphatidic acid synthase (Ecoli) (PASYN_EC)
   Glycerol 3-phosphate + 0.14 Cis-hexadec-9-enoyl-[acyl-carrier protein] (n-C16:1) + 0.04 Myristoyl-ACP (n-C14:0ACP) + Cis-octadec-11-enoyl-[acyl-carrier protein] (n-C18:1) + 0.72 Palmitoyl-ACP (n-C16:0ACP) + 0.1 Cis-tetradec-7-enoyl-[acyl-carrier protein] (n-C14:1) => 2 Acyl carrier protein + 0.02 Phosphatidate (E.coli)  (cytosol)
   Genes: WP_003860322.1 and plsC

47. CDP-Diacylglycerol synthetase (Ecoli) (DASYN_EC)
   CTP + H+ + 0.02 Phosphatidate (E.coli) <=> Diphosphate + 0.02 CDPdiacylglycerol (E coli)  (cytosol)
   Genes: cdsA

48. CDP-Diacylglycerol pyrophostatase (Ecoli) (CDAPPA_EC)
   H2O + 0.02 CDPdiacylglycerol (E coli) => CMP + 2 H+ + 0.02 Phosphatidate (E.coli)  (cytosol)
   Genes: WP_003862014.1

49. Phosphatidylglycerol synthase (Ecoli) (PGSA_EC)
   Glycerol 3-phosphate + 0.02 CDPdiacylglycerol (E coli) <=> CMP + H+ + 0.02 Phosphatidylglycerophosphate (Ecoli)  (cytosol)
   Genes: pgsA

50. Phosphatidylglycerol phosphate phosphatase (Ecoli) (PGPP_EC), EC 3.1.3.27
   H2O + 0.02 Phosphatidylglycerophosphate (Ecoli) => Phosphate + 0.02 Phosphatidylglycerol (Ecoli)  (cytosol)
   Genes: WP_033486858.1

51. Phosphatidylserine syntase (Ecoli) (PSSA_EC)
   L-Serine + 0.02 CDPdiacylglycerol (E coli) <=> CMP + H+ + 0.02 Phosphatidylserine (Ecoli)  (cytosol)
   Genes: WP_058688061.1

52. Phosphatidylserine decarboxylase (Ecoli) (PSD_EC), EC 4.1.1.65
   H+ + 0.02 Phosphatidylserine (Ecoli) => CO2 + 0.02 Phosphatidylethanolamine (ecoli)  (cytosol)
   Genes: WP_026080660.1

53. Fatty acid biosynthesis (n-C14:1) (C141SN)
   Acetoacetyl-ACP + 16 H+ + 5 Malonyl-[acyl-carrier protein] + 11 NADPH => 5 Acyl carrier protein + 5 CO2 + 6 H2O + 11 NADP+ + Cis-tetradec-7-enoyl-[acyl-carrier protein] (n-C14:1)  (cytosol)
   Genes: fabA and fabZ and fabI and WP_003857956.1 and WP_015572249.1

54. Fatty acid biosynthesis (n-C16:0) (C160SN)
   Acetoacetyl-ACP + 20 H+ + 6 Malonyl-[acyl-carrier protein] + 14 NADPH => 6 Acyl carrier protein + 6 CO2 + 7 H2O + 14 NADP+ + Palmitoyl-ACP (n-C16:0ACP)  (cytosol)
   Genes: (fabA and fabI and WP_003857956.1 and WP_015572249.1) or (fabA and fabI and WP_003857956.1 and WP_032104090.1) or (fabZ and fabI and WP_003857956.1 and WP_015572249.1) or (fabZ and fabI and WP_003857956.1 and WP_032104090.1)

55. Fatty acid biosynthesis (n-C16:1) (C161SN)
   Acetoacetyl-ACP + 19 H+ + 6 Malonyl-[acyl-carrier protein] + 13 NADPH => 6 Acyl carrier protein + 6 CO2 + 7 H2O + Cis-hexadec-9-enoyl-[acyl-carrier protein] (n-C16:1) + 13 NADP+  (cytosol)
   Genes: fabA and fabZ and fabI and WP_003857956.1 and WP_015572249.1

56. Fatty acid biosynthesis (n-C18:1) (C181SN)
   Acetoacetyl-ACP + 22 H+ + 7 Malonyl-[acyl-carrier protein] + 15 NADPH => 7 Acyl carrier protein + 7 CO2 + 8 H2O + 15 NADP+ + Cis-octadec-11-enoyl-[acyl-carrier protein] (n-C18:1)  (cytosol)
   Genes: fabA and fabZ and fabI and WP_003857956.1 and WP_015572249.1 and WP_032104090.1

57. 3-hydroxy-myristoyl-ACP synthesis (KAS16)
   Dodecanoyl-ACP (n-C12:0ACP) + 2 H+ + Malonyl-[acyl-carrier protein] + NADPH => (R)-3-Hydroxytetradecanoyl-[acyl-carrier protein] + Acyl carrier protein + CO2 + NADP+  (cytosol)
   Genes: (WP_003857956.1 and WP_015572249.1) or (WP_003857956.1 and WP_032104090.1)

58. Beta-ketoacyl-ACP synthase (2) (KAS15), EC 2.3.1.180
   Acetyl-CoA + H+ + Malonyl-[acyl-carrier protein] => Acetoacetyl-ACP + CO2 + CoA  (cytosol)
   Genes: WP_017384725.1 or WP_033488085.1

59. Malonyl-ACP decarboxylase (MACPD), EC 4.1.1.87
   H+ + Malonyl-[acyl-carrier protein] => Acetyl-ACP + CO2  (cytosol)
   Genes: WP_015572249.1 or WP_017384107.1 or WP_033488085.1 or (WP_017384167.1 and WP_032104009.1)

60. Acetyl-CoA C-acyltransferase (decanoyl-CoA) (r) (ACACT5r), EC 2.3.1.9
   3-Oxododecanoyl-CoA + CoA => Acetyl-CoA + Decanoyl-CoA (n-C10:0CoA)  (cytosol)
   Genes: WP_000416981.1 or WP_033487393.1

61. 3-hydroxyacyl-CoA dehydrogenase (3-oxododecanoyl-CoA) (HACD5), EC 1.1.1.35
   3-Oxododecanoyl-CoA + H+ + NADH <=> (S)-3-Hydroxydodecanoyl-CoA + NAD+  (cytosol)
   Genes: WP_017383453.1 or WP_033488038.1

62. 3-hydroxyacyl-CoA dehydrogenase (3-oxododecanoyl-CoA) (HACD5i), EC 1.1.1.35
   (S)-3-Hydroxydodecanoyl-CoA + NAD+ => 3-Oxododecanoyl-CoA + H+ + NADH  (cytosol)
   Genes: WP_017383453.1 or WP_033488038.1 or WP_069595858.1

63. 3-hydroxyacyl-CoA dehydrogenase (3-oxooctadecanoyl-CoA), peroxisomal (HACD8), EC 1.1.1.35
   3-Oxooctadecanoyl-CoA + H+ + NADH <=> (S)-3-Hydroxyoctadecanoyl-CoA + NAD+  (cytosol)
   Genes: WP_017383453.1 or WP_033488038.1

64. 3-hydroxyacyl-CoA dehydrogenase (3-oxooctadecanoyl-CoA) (HACD8i), EC 1.1.1.35
   (S)-3-Hydroxyoctadecanoyl-CoA + NAD+ => 3-Oxooctadecanoyl-CoA + H+ + NADH  (cytosol)
   Genes: WP_017383453.1 or WP_033488038.1 or WP_069595858.1

Genes: WP_000416981.1, WP_032669281.1, WP_033487393.1, WP_003856154.1, accC, WP_014884667.1, WP_015572018.1, WP_032647334.1, WP_040117115.1, WP_017384107.1, WP_017384725.1, WP_033488085.1, acpP, fabA, fabI, WP_003857956.1, WP_015572249.1, WP_032104090.1, fabZ, WP_003862014.1, WP_017384209.1, WP_033488038.1, WP_069595858.1, cdsA, WP_017383453.1, WP_017384167.1, WP_032104009.1, WP_015570824.1, WP_017693877.1, WP_003860322.1, plsC, WP_033486858.1, pgsA, WP_026080660.1, WP_058688061.1